Methylglyoxal Metabolism in Corynebacterium coyleae DSM 44184
Subsystem of EMBL GEMs Corynebacterium coyleae DSM 44184, a genome-scale metabolic model of Corynebacterium coyleae DSM 44184. It holds 3 reactions and 2 genes.
The model file names no subsystems; reactions are grouped by the subsystem or pathway that their identifiers have in BiGG, VMH, KEGG or MetaCyc, so a group may be only a fragment of its pathway.

reaction | equation | compartment | EC | gene rule | PMID
GLYOX: Hydroxyacylglutathione hydrolase | H2O + (R)-S-Lactoylglutathione -> Reduced glutathione + H+ + D-Lactate | cytosol | 3.1.2.6 | I6L55_RS05600 | -
MGSA: Methylglyoxal synthase | Dihydroxyacetone phosphate -> Methylglyoxal + Phosphate | cytosol | 4.2.3.3 | none (spontaneous) | -
ALR2: Aldose reductase (methylglyoxal) | H+ + Methylglyoxal + NADPH -> Acetol + NADP+ | cytosol | 1.1.1.- | I6L55_RS08560 | -

Genes: I6L55_RS08560, I6L55_RS05600